SRR9222218.asm1 (Gibbons-Lab/2021_microbiome_course_data): Lipid Metabolism
Organism: an organism or community that the file does not name
9 reactions and 4 genes.
The model file names no subsystems; reactions are grouped by the subsystem or pathway that their identifiers have in BiGG, VMH, KEGG or MetaCyc, so a group may be only a fragment of its pathway.

1. 3-Methyl-2-oxopentanoate:lipoamide oxidoreductase(decarboxylating and acceptor-2-methylpropanoylating) (3M2OPLOXRD), EC 1.2.4.4
   (S)-3-Methyl-2-oxopentanoate + H+ + Lipoamide -> S-(2-Methylbutanoyl)-dihydrolipoamide + CO2  (cytosol)

2. S-2-methylbutanoyl-CoA enzyme N6-dihydrolipoyllysine (BKDC1)
   S-(2-Methylbutanoyl)-dihydrolipoamide + CoA <-> 2-Methylbutanoyl-CoA + Dihydrolipoamide  (cytosol)

3. Glycerate kinase (GLYCK_1)
   ATP + (R)-Glycerate -> 3-Phospho-D-glycerate + ADP + H+  (cytosol)
   Genes: k141_239_9

4. Glycerophosphodiester phosphodiesterase (Glycerophosphocholine) (GPDDA1_1)
   Sn-Glycero-3-phosphocholine + H2O -> Choline + Glycerol 3-phosphate + H+  (extracellular space)
   Genes: k141_237_131

5. Glycerophosphodiester phosphodiesterase (Glycerophosphoethanolamine) (GPDDA2_1)
   Glycerophosphoglycerol + H2O -> Glycerol 3-phosphate + Glycerol + H+  (extracellular space)
   Genes: k141_237_131

6. Glycerophosphodiester phosphodiesterase (Glycerophosphoserine) (GPDDA3_1)
   Glycerophosphoserine + H2O -> Glycerol 3-phosphate + H+ + L-Serine  (extracellular space)
   Genes: k141_237_131

7. Glycerophosphodiester phosphodiesterase (Glycerophosphoglycerol) (GPDDA4_1)
   Glycerophosphoglycerol [extracellular space] + H2O [cytosol] -> Glycerol 3-phosphate [cytosol] + Glycerol [cytosol] + H+ [cytosol]
   Genes: k141_237_131

8. Glycerol kinase (reversible) (GLYK1)
   ATP + Glycerol -> ADP + Glycerol 3-phosphate + H+  (cytosol)
   Genes: k141_69_4

9. NAD diphosphatase, peroxisomal (NADDPp_1)
   H2O + NAD+ <-> AMP + NMN + 2 H+  (cytosol)
   Genes: k141_213_37